ubiquinol-8 biosynthesis (eukaryotic) in Clostridium sp. CAG:245_30_32
Subsystem of 1896986.0 (lanl/friendlyNets), a genome-scale metabolic model of Clostridium sp. CAG:245_30_32. It holds 3 reactions.
The model file names no subsystems; reactions are grouped by the subsystem or pathway that their identifiers have in BiGG, VMH, KEGG or MetaCyc, so a group may be only a fragment of its pathway.

1. RXN-9277 (rxn25474_c0), EC 1.14.13.-
   NADPH + O2 + H+ + 3-Octaprenyl-4-hydroxybenzoate => 3,4-dihydroxy-5-all-trans-octaprenylbenzoate + H2O + NADP  (cytosol)

2. 3-octaprenyl-4,5-dihydroxybenzoate methyltransferase (rxn22114_c0), EC 2.1.1.114
   S-Adenosyl-L-methionine + 3,4-dihydroxy-5-all-trans-octaprenylbenzoate => S-Adenosyl-homocysteine + H+ + 3-(3,7,11,15,19,23-octamethyltetracosa-2,6,10,14,18,22-hexaenyl) -4-hydroxy-5-methoxy-benzoic acid  (cytosol)

3. RXN-9283 (rxn25479_c0), EC 4.1.1.-
   3-(3,7,11,15,19,23-octamethyltetracosa-2,6,10,14,18,22-hexaenyl) -4-hydroxy-5-methoxy-benzoic acid + H+ => CO2 + 2-Octaprenyl-6-methoxyphenol  (cytosol)